Alanine and Aspartate Metabolism in an organism or community that the file does not name
Subsystem of ModelinRefCondition_thmpp (SystemsBioinformatics/cbmpy), a genome-scale metabolic model of an organism or community that the file does not name. It holds 6 reactions.
The model file names no subsystems; reactions are grouped by the subsystem or pathway that their identifiers have in BiGG, VMH, KEGG or MetaCyc, so a group may be only a fragment of its pathway.

1. alanine racemase, EC 5.1.1.1
   L-Alanine ⇌ D-Alanine  (cytosol)

2. aspartate-semialdehyde dehydrogenase, irreversible
   H+ + NADPH + 4-Phospho-L-aspartate → NADP+ + Phosphate + L-Aspartate 4-semialdehyde  (cytosol)

3. L-asparaginase, EC 3.5.1.1, 3.5.1.38, 3.5.5.4
   H2O + L-Asparagine → L-Aspartate + Ammonium  (cytosol)

4. aspartate transaminase, EC 2.6.1.1
   2-Oxoglutarate + L-Aspartate ⇌ L-Glutamate + Oxaloacetate  (cytosol)

5. L-aspartate oxidase, EC 1.4.3.16, 1.4.3.2
   L-Aspartate + H2O + O2 → Ammonium + Oxaloacetate + Hydrogen peroxide  (cytosol)

6. asparagine synthase (glutamine-hydrolysing), EC 6.3.5.4
   ATP + H2O + L-Glutamine + L-Aspartate → H+ + Diphosphate + L-Glutamate + AMP + L-Asparagine  (cytosol)